Methionine and cysteine metabolism in Enterococcus faecium UAA716
Subsystem of AGORA2 Enterococcus faecium UAA716, a genome-scale metabolic model of Enterococcus faecium UAA716, version 2.01. It holds 12 reactions and 19 genes.

reaction | equation | compartment | EC | gene rule | PMID
S-adenosylhomocysteine nucleosidase reversible | S-Adenosyl-L-homocysteine + H2O <-> Adenine + S-Ribosyl-L-homocysteine | cytosol | 3.2.2.9 | SK1_RS07740 and SK1_RS07740 | -
S-ribosylhomocysteine cleavage enzyme | S-Ribosyl-L-homocysteine -> 4,5-dihydroxy-2,3-pentanedione + L-homocysteine | cytosol | 4.4.1.21 | SK1_RS07430 | -
Cystathionine Beta-Synthase | L-homocysteine + L-serine -> L-cystathionine + H2O | cytosol | 4.2.1.22 | 1157455.3.1494_5.peg or 1157455.3.479_8.peg | -
Cystathionine G-Lyase | L-cystathionine + H2O -> 2-Oxobutanoate + L-cysteine + Ammonium | cytosol | 4.4.1.1 | SK1_RS07435 | -
Cysteine Desulfhydrase | L-cysteine + H2O -> Hydrogen sulfide + Ammonium + Pyruvate | cytosol | 4.4.1.1 | SK1_RS07435 or SK1_RS15005 | -
cysteine synthase | O-Acetyl-L-serine + Hydrogen sulfide -> Acetate + L-cysteine + H+ | cytosol | 2.5.1.47 | 1157455.3.1494_5.peg or 1157455.3.479_8.peg | -
cysteine synthase (Thiosulfate) | O-Acetyl-L-serine + Reduced thioredoxin + thiosulfate(2-) <-> Acetate + L-cysteine + H+ + Sulfite + Oxidized thioredoxin | cytosol | 2.5.1.47 | SK1_RS12330 | -
L-methionine-S-oxide reductase, reversible | L-Methionine Sulfoxide + Reduced thioredoxin <-> H2O + L-methionine + Oxidized thioredoxin | cytosol | 1.8.4.13, 1.8.4.14 | SK1_RS04995 or SK1_RS13250 or SK1_RS08040 | -
Methionine Adenosyltransferase | ATP + H2O + L-methionine -> S-Adenosyl-L-methionine + phosphate + Diphosphate | cytosol | 2.5.1.6 | SK1_RS08615 | -
5 methyltetrahydropteroyltriglutamate homocysteine S methyltransferase | 5 Methyltetrahydropteroyltri L glutamate + L-homocysteine -> L-methionine + Tetrahydropteroyltri L glutamate | cytosol | 2.1.1.14 | 1157455.3.1200_20.peg or 1157455.3.1201_20.peg or 1157455.3.2525_20.peg | -
Serine acetyltransferase (EC 2.3.1.30) | Acetyl-CoA + L-serine -> O-Acetyl-L-serine + CoA | cytosol | 2.3.1.30 | 1157455.3.486_3.peg or 1157455.3.628_2.peg or 1157455.3.649_1.peg | -
L-Serine Ammonia-Lyase Ec:4.3.1.17 | L-serine -> Ammonium + Pyruvate | cytosol | 4.3.1.17 | SK1_RS15965 and SK1_RS15970 | -